One subsystem of bg11-EX_photon_e:95.61-wt_30Context_Model (extrevaro/e-merlin), a genome-scale metabolic model of an organism or community that the file does not name: 3 reactions and 6 genes.
The model file names no subsystems; reactions are grouped by the subsystem or pathway that their identifiers have in BiGG, VMH, KEGG or MetaCyc, so a group may be only a fragment of its pathway.

1. Glycerate kinase, EC 2.7.1.31
   ATP C10H12N5O13P3 + (R)-Glycerate => ADP C10H12N5O10P2 + H+ + 3-Phospho-D-glycerate  (cytosol)
   Genes: SGL_RS06360

2. Glycolate dehydrogenase (NAD), EC 1.1.1.26, 1.1.1.29, 1.1.1.79
   NAD+ + Glycolate C2H3O3 => H+ + NADH + Glyoxylate  (cytosol)
   Genes: (SGL_RS03315 and SGL_RS04800 and SGL_RS09800) or (SGL_RS03315 and SGL_RS04800 and SGL_RS13765)

3. Glyoxalate carboligase, EC 4.1.1.47
   H+ + 2 Glyoxylate => CO2 + 2-Hydroxy-3-oxopropanoate  (cytosol)
   Genes: SGL_RS09150

Subsystem: Glyoxylate Metabolism